Arginine and proline metabolism - Saccharolobus islandicus Y.G.57.14
KEGG pathway siy00330
Organism: Saccharolobus islandicus Y.G.57.14 (Prokaryotes > Archaea > Thermoproteota > Saccharolobus)
Projected from a reference pathway through KEGG orthologs, so not all of it need apply to this organism.
Class: Metabolism > Amino acid metabolism

[Polyamine biosynthesis, arginine => agmatine => putrescine => spermidine (module M00133, partly present)]
(1) L-Arginine => Agmatine. Reaction R00566. No gene is listed for this step.
(2) Agmatine => Putrescine. Agmatine + H2O <=> Putrescine + Urea (R01157, EC 3.5.3.11). Catalysed by agmatinase: YG5714_1778.
(3) New starting compound: S-Adenosyl-L-methionine => S-Adenosylmethioninamine. S-Adenosyl-L-methionine + H+ <=> S-Adenosylmethioninamine + CO2 (R00178, EC 4.1.1.50). Catalysed by S-adenosylmethionine decarboxylase: YG5714_1592, YG5714_1550.
(4) S-Adenosylmethioninamine + Putrescine => Spermidine. S-Adenosylmethioninamine + Putrescine <=> 5'-Methylthioadenosine + Spermidine (R01920, EC 2.5.1.16). Catalysed by spermidine synthase: YG5714_1380.

[Further reactions]
* (S)-1-Pyrroline-5-carboxylate <=> L-Proline. L-Proline + NADP+ <=> (S)-1-Pyrroline-5-carboxylate + NADPH + H+ (R01251, EC 1.5.1.2). Catalysed by pyrroline-5-carboxylate reductase: YG5714_1703.
* (S)-1-Pyrroline-5-carboxylate <=> L-Proline. L-Proline + NAD+ <=> (S)-1-Pyrroline-5-carboxylate + NADH + H+ (R01248, EC 1.5.1.2). Catalysed by pyrroline-5-carboxylate reductase: YG5714_1703.
* L-Glutamate 5-semialdehyde => L-Glutamate. L-Glutamate 5-semialdehyde + NADP+ + H2O <=> L-Glutamate + NADPH + H+ (R13148, EC 1.2.1.88). Catalysed by 1-pyrroline-5-carboxylate dehydrogenase: YG5714_0396.
* 4-Guanidinobutanamide => 4-Guanidinobutanoate. 4-Guanidinobutanamide + H2O <=> 4-Guanidinobutanoate + Ammonia (R03180, EC 3.5.1.4). Catalysed by amidase: YG5714_0350.
* 4-Guanidinobutanoate <=> 4-Aminobutanoate. 4-Guanidinobutanoate + H2O <=> 4-Aminobutanoate + Urea (R01990, EC 3.5.3.7). Catalysed by guanidinobutyrase: YG5714_2758.
* Creatinine <=> Creatine. Creatinine + H2O <=> Creatine (R01884, EC 3.5.2.10). Catalysed by creatinine amidohydrolase: YG5714_2616.
* Creatinine => N-Methylhydantoin. Creatinine + H2O <=> N-Methylhydantoin + Ammonia (R02922, EC 3.5.4.21). Catalysed by cytosine/creatinine deaminase: YG5714_2716.
* N-Methylhydantoin <=> N-Carbamoylsarcosine. ATP + N-Methylhydantoin + 2 H2O <=> ADP + Orthophosphate + N-Carbamoylsarcosine (R03187, EC 3.5.2.14). Catalysed by N-methylhydantoinase A: YG5714_0957; N-methylhydantoinase B: YG5714_0958.
* L-Glutamate 5-semialdehyde => L-Glutamate. L-Glutamate 5-semialdehyde + NAD+ + H2O <=> L-Glutamate + NADH + H+ (R00245, EC 1.2.1.88). Catalysed by 1-pyrroline-5-carboxylate dehydrogenase: YG5714_0396.
* (S)-1-Pyrroline-5-carboxylate => L-Glutamate. (S)-1-Pyrroline-5-carboxylate + NAD+ + 2 H2O <=> L-Glutamate + NADH + H+ (R00707, EC 1.2.1.88). Catalysed by 1-pyrroline-5-carboxylate dehydrogenase: YG5714_0396.
* L-1-Pyrroline-3-hydroxy-5-carboxylate => Hydroxyproline. Hydroxyproline + NAD+ <=> L-1-Pyrroline-3-hydroxy-5-carboxylate + NADH + H+ (R03291, EC 1.5.1.2). Catalysed by pyrroline-5-carboxylate reductase: YG5714_1703.
* L-1-Pyrroline-3-hydroxy-5-carboxylate => Hydroxyproline. Hydroxyproline + NADP+ <=> L-1-Pyrroline-3-hydroxy-5-carboxylate + NADPH + H+ (R03293, EC 1.5.1.2). Catalysed by pyrroline-5-carboxylate reductase: YG5714_1703.
* L-4-Hydroxyglutamate semialdehyde => L-erythro-4-Hydroxyglutamate. L-erythro-4-Hydroxyglutamate + NADH + H+ <=> L-4-Hydroxyglutamate semialdehyde + NAD+ + H2O (R05051, EC 1.2.1.88). Catalysed by 1-pyrroline-5-carboxylate dehydrogenase: YG5714_0396.
* L-erythro-4-Hydroxyglutamate => (4R)-4-Hydroxy-2-oxoglutarate. L-erythro-4-Hydroxyglutamate + 2-Oxoglutarate <=> (4R)-4-Hydroxy-2-oxoglutarate + L-Glutamate (R05052, EC 2.6.1.1). Catalysed by aspartate aminotransferase: YG5714_1319.
* L-1-Pyrroline-3-hydroxy-5-carboxylate => L-erythro-4-Hydroxyglutamate. L-1-Pyrroline-3-hydroxy-5-carboxylate + NAD+ + 2 H2O <=> L-erythro-4-Hydroxyglutamate + NADH + H+ (R04444, EC 1.2.1.88). Catalysed by 1-pyrroline-5-carboxylate dehydrogenase: YG5714_0396.
* L-1-Pyrroline-3-hydroxy-5-carboxylate => L-erythro-4-Hydroxyglutamate. L-1-Pyrroline-3-hydroxy-5-carboxylate + NADP+ + 2 H2O <=> L-erythro-4-Hydroxyglutamate + NADPH + H+ (R04445, EC 1.2.1.88). Catalysed by 1-pyrroline-5-carboxylate dehydrogenase: YG5714_0396.
* Peptide => L-Proline. Peptide + H2O <=> L-Proline + Peptide (R00135, EC 3.4.11.5). Catalysed by proline iminopeptidase: YG5714_2381.
